inosine-5'-phosphate biosynthesis I in Phenylobacterium zucineum
Subsystem of Phenylobacterium-zucineum (paromita98/RECONSTRUCTION-OF-GENOME-SCALE-METABOLIC-MODEL), a genome-scale metabolic model of Phenylobacterium zucineum. It holds 9 reactions and 4 genes.

reaction | equation | compartment | EC | gene rule | PMID
rxn00800_c0: N6-(1,2-dicarboxyethyl)AMP AMP-lyase (fumarate-forming) | Adenylosuccinate <=> AMP + Fumarate | cytosol | 4.3.2.2 | NC_011144_1_1134761_1133478 | -
rxn03136_c0: 1-(5'-Phosphoribosyl)-5-amino-4-(N-succinocarboxamide)-imidazole AMP-lyase | SAICAR <=> H+ + Fumarate + AICAR | cytosol | 4.3.2.2 | NC_011144_1_1134761_1133478 | -
rxn03137_c0: 10-Formyltetrahydrofolate:5'-phosphoribosyl-5-amino-4-imidazolecarboxamide formyltransferase | 10-Formyltetrahydrofolate + AICAR <=> Tetrahydrofolate + FAICAR | cytosol | 2.1.2.3 | NC_011144_1_3959349_3957796 | -
rxn00832_c0: IMP 1,2-hydrolase (decyclizing) | H2O + IMP <=> FAICAR | cytosol | 3.5.4.10 | NC_011144_1_3959349_3957796 | -
rxn05114_c0: 5-amino-1-(5-phospho-D-ribosyl)imidazole:carbon-dioxide ligase (ADP-forming) | ATP + H2CO3 + AIR => H+ + ADP + Phosphate + 5-phosphoribosyl-5-carboxyaminoimidazole | cytosol | 6.3.4.18 | NC_011144_1_3728937_3727915 | -
rxn05115_c0: 5-carboxyamino-1-(5-phospho-D-ribosyl)imidazole carboxymutase | 5-phosphoribosyl-5-carboxyaminoimidazole <=> 5'-Phosphoribosyl-4-carboxy-5-aminoimidazole | cytosol | 5.4.99.18 | - | -
rxn03147_c0: 1-(5-Phosphoribosyl)-5-amino-4-carboxyimidazole:L-aspartate ligase (ADP-forming) | ATP + L-Aspartate + 5'-Phosphoribosyl-4-carboxy-5-aminoimidazole => H+ + ADP + Phosphate + SAICAR | cytosol | 6.3.2.6 | NC_011144_1_1131360_1130608 | -
rxn05229_c0: NCAIR synthetase and NCAIR mutase | ATP + H2CO3 + AIR => H+ + ADP + Phosphate + 5'-Phosphoribosyl-4-carboxy-5-aminoimidazole | cytosol | 6.3.4.18 | NC_011144_1_3728937_3727915 | -
rxn10053_c0: phosphoribosylaminoimidazole carboxylase (ATP-dependent) | CO2 + H2O + ATP + AIR => 2 H+ + ADP + Phosphate + 5'-Phosphoribosyl-4-carboxy-5-aminoimidazole | cytosol | 6.3.4.18 | NC_011144_1_3728937_3727915 | -